Glycerolipid metabolism in Saccharomyces cerevisiae S288C
Subsystem of The Consensus Genome-Scale Metabolic Model of Yeast (hongzhonglu/digital_cell_course), a genome-scale metabolic model of Saccharomyces cerevisiae S288C. It holds 119 reactions and 23 genes.

- D-glyceraldehyde + H+ + NADPH → glycerol + NADP(+) in the cytoplasm. alcohol dehydrogenase (glycerol, NADP) (EC 1.1.1.-, 1.1.1.21), encoded by YPR1 or GRE3. PMID 12210903.
- ATP + glycerone → ADP + dihydroxyacetone phosphate + H+ in the cytoplasm. dihydroxyacetone kinase (EC 2.7.1.28, 2.7.1.29), encoded by DAK2 or DAK1.
- glycerol 3-phosphate + H2O → glycerol + phosphate in the cytoplasm. glycerol-3-phosphatase (EC 3.1.3.21), encoded by GPP2 or GPP1.
- 2 H+ + palmitoyl-CoA + glycerol 3-phosphate → CoA + 1-acyl-sn-glycerol 3-phosphate (16:0) in the endoplasmic reticulum membrane. glycerol-3-phosphate acyltransferase (16:0), ER membrane (EC 2.3.1.15, 2.3.1.42), encoded by SCT1 or GPT2. PMID 22345606. model.S(1281,1000) curated (PR #222)
- palmitoleoyl-CoA(4-) + 1-acyl-sn-glycerol 3-phosphate (16:0) → CoA + phosphatidate (1-16:0, 2-16:1) in the endoplasmic reticulum membrane. 1-acyl-sn-glycerol-3-phosphate acyltransferase (1-16:0, 2-16:1), ER membrane (EC 2.3.1.23, 2.3.1.51), encoded by ALE1. PMID 22345606.
- H2O + phosphatidate (1-16:0, 2-16:1) → 2 H+ + phosphate + diglyceride (1-16:0, 2-16:1) in the endoplasmic reticulum membrane. PA phosphatase (1-16:0, 2-16:1), ER membrane (EC 3.1.3.4), encoded by PAH1. PMID 22345606. model.S(1281,1036) curated (PR #222)
- palmitoyl-CoA + diglyceride (1-16:0, 2-16:1) → CoA + triglyceride (1-16:0, 2-16:1, 3-16:0) in the endoplasmic reticulum membrane. diacylglycerol acyltransferase (1-16:0, 2-16:1, 3-16:0), ER membrane (EC 2.3.1.20, 2.3.1.22, 2.3.1.26), encoded by ARE1 or ARE2 or DGA1. PMID 22345606.
- palmitoleoyl-CoA(4-) + diglyceride (1-16:0, 2-16:1) → CoA + triglyceride (1-16:0, 2-16:1, 3-16:1) in the endoplasmic reticulum membrane. diacylglycerol acyltransferase (1-16:0, 2-16:1, 3-16:1), ER membrane (EC 2.3.1.20, 2.3.1.22, 2.3.1.26), encoded by ARE1 or ARE2 or DGA1. PMID 22345606.
- stearoyl-CoA + diglyceride (1-16:0, 2-16:1) → CoA + triglyceride (1-16:0, 2-16:1, 3-18:0) in the endoplasmic reticulum membrane. diacylglycerol acyltransferase (1-16:0, 2-16:1, 3-18:0), ER membrane (EC 2.3.1.20, 2.3.1.22, 2.3.1.26), encoded by ARE1 or ARE2 or DGA1. PMID 22345606.
- oleoyl-CoA + diglyceride (1-16:0, 2-16:1) → CoA + triglyceride (1-16:0, 2-16:1, 3-18:1) in the endoplasmic reticulum membrane. diacylglycerol acyltransferase (1-16:0, 2-16:1, 3-18:1), ER membrane (EC 2.3.1.20, 2.3.1.22, 2.3.1.26), encoded by ARE1 or ARE2 or DGA1. PMID 22345606.
- oleoyl-CoA + 1-acyl-sn-glycerol 3-phosphate (16:0) → CoA + phosphatidate (1-16:0, 2-18:1) in the endoplasmic reticulum membrane. 1-acyl-sn-glycerol-3-phosphate acyltransferase (1-16:0, 2-18:1), ER membrane (EC 2.3.1.23, 2.3.1.51), encoded by SLC1 or ALE1. PMID 22345606.
- H2O + phosphatidate (1-16:0, 2-18:1) → 2 H+ + phosphate + diglyceride (1-16:0, 2-18:1) in the endoplasmic reticulum membrane. PA phosphatase (1-16:0, 2-18:1), ER membrane (EC 3.1.3.4), encoded by PAH1. PMID 22345606. model.S(1281,1037) curated (PR #222)
- palmitoyl-CoA + diglyceride (1-16:0, 2-18:1) → CoA + triglyceride (1-16:0, 2-18:1, 3-16:0) in the endoplasmic reticulum membrane. diacylglycerol acyltransferase (1-16:0, 2-18:1, 3-16:0), ER membrane (EC 2.3.1.20, 2.3.1.22, 2.3.1.26), encoded by ARE1 or ARE2 or DGA1. PMID 22345606.
- palmitoleoyl-CoA(4-) + diglyceride (1-16:0, 2-18:1) → CoA + triglyceride (1-16:0, 2-18:1, 3-16:1) in the endoplasmic reticulum membrane. diacylglycerol acyltransferase (1-16:0, 2-18:1, 3-16:1), ER membrane (EC 2.3.1.20, 2.3.1.22, 2.3.1.26), encoded by ARE1 or ARE2 or DGA1. PMID 22345606.
- stearoyl-CoA + diglyceride (1-16:0, 2-18:1) → CoA + triglyceride (1-16:0, 2-18:1, 3-18:0) in the endoplasmic reticulum membrane. diacylglycerol acyltransferase (1-16:0, 2-18:1, 3-18:0), ER membrane (EC 2.3.1.20, 2.3.1.22, 2.3.1.26), encoded by ARE1 or ARE2 or DGA1. PMID 22345606.
- oleoyl-CoA + diglyceride (1-16:0, 2-18:1) → CoA + triglyceride (1-16:0, 2-18:1, 3-18:1) in the endoplasmic reticulum membrane. diacylglycerol acyltransferase (1-16:0, 2-18:1, 3-18:1), ER membrane (EC 2.3.1.20, 2.3.1.22, 2.3.1.26), encoded by ARE1 or ARE2 or DGA1. PMID 22345606.
- 2 H+ + palmitoleoyl-CoA(4-) + glycerol 3-phosphate → CoA + 1-acyl-sn-glycerol 3-phosphate (16:1) in the endoplasmic reticulum membrane. glycerol-3-phosphate acyltransferase (16:1), ER membrane (EC 2.3.1.15, 2.3.1.42), encoded by SCT1 or GPT2. PMID 22345606. model.S(1281,1001) curated (PR #222)
- palmitoleoyl-CoA(4-) + 1-acyl-sn-glycerol 3-phosphate (16:1) → CoA + phosphatidate (1-16:1, 2-16:1) in the endoplasmic reticulum membrane. 1-acyl-sn-glycerol-3-phosphate acyltransferase (1-16:1, 2-16:1), ER membrane (EC 2.3.1.23, 2.3.1.51), encoded by ALE1. PMID 22345606.
- H2O + phosphatidate (1-16:1, 2-16:1) → 2 H+ + phosphate + diglyceride (1-16:1, 2-16:1) in the endoplasmic reticulum membrane. PA phosphatase (1-16:1, 2-16:1), ER membrane (EC 3.1.3.4), encoded by PAH1. PMID 22345606. model.S(1281,1038) curated (PR #222)
- palmitoyl-CoA + diglyceride (1-16:1, 2-16:1) → CoA + triglyceride (1-16:1, 2-16:1, 3-16:0) in the endoplasmic reticulum membrane. diacylglycerol acyltransferase (1-16:1, 2-16:1, 3-16:0), ER membrane (EC 2.3.1.20, 2.3.1.22, 2.3.1.26), encoded by ARE1 or ARE2 or DGA1. PMID 22345606.
- palmitoleoyl-CoA(4-) + diglyceride (1-16:1, 2-16:1) → CoA + triglyceride (1-16:1, 2-16:1, 3-16:1) in the endoplasmic reticulum membrane. diacylglycerol acyltransferase (1-16:1, 2-16:1, 3-16:1), ER membrane (EC 2.3.1.20, 2.3.1.22, 2.3.1.26), encoded by ARE1 or ARE2 or DGA1. PMID 22345606.
- stearoyl-CoA + diglyceride (1-16:1, 2-16:1) → CoA + triglyceride (1-16:1, 2-16:1, 3-18:0) in the endoplasmic reticulum membrane. diacylglycerol acyltransferase (1-16:1, 2-16:1, 3-18:0), ER membrane (EC 2.3.1.20, 2.3.1.22, 2.3.1.26), encoded by ARE1 or ARE2 or DGA1. PMID 22345606.
- oleoyl-CoA + diglyceride (1-16:1, 2-16:1) → CoA + triglyceride (1-16:1, 2-16:1, 3-18:1) in the endoplasmic reticulum membrane. diacylglycerol acyltransferase (1-16:1, 2-16:1, 3-18:1), ER membrane (EC 2.3.1.20, 2.3.1.22, 2.3.1.26), encoded by ARE1 or ARE2 or DGA1. PMID 22345606.
- oleoyl-CoA + 1-acyl-sn-glycerol 3-phosphate (16:1) → CoA + phosphatidate (1-16:1, 2-18:1) in the endoplasmic reticulum membrane. 1-acyl-sn-glycerol-3-phosphate acyltransferase (1-16:1, 2-18:1), ER membrane (EC 2.3.1.23, 2.3.1.51), encoded by SLC1 or ALE1. PMID 22345606.
- H2O + phosphatidate (1-16:1, 2-18:1) → 2 H+ + phosphate + diglyceride (1-16:1, 2-18:1) in the endoplasmic reticulum membrane. PA phosphatase (1-16:1, 2-18:1), ER membrane (EC 3.1.3.4), encoded by PAH1. PMID 22345606. model.S(1281,1039) curated (PR #222)
- palmitoyl-CoA + diglyceride (1-16:1, 2-18:1) → CoA + triglyceride (1-16:1, 2-18:1, 3-16:0) in the endoplasmic reticulum membrane. diacylglycerol acyltransferase (1-16:1, 2-18:1, 3-16:0), ER membrane (EC 2.3.1.20, 2.3.1.22, 2.3.1.26), encoded by ARE1 or ARE2 or DGA1. PMID 22345606.
- palmitoleoyl-CoA(4-) + diglyceride (1-16:1, 2-18:1) → CoA + triglyceride (1-16:1, 2-18:1, 3-16:1) in the endoplasmic reticulum membrane. diacylglycerol acyltransferase (1-16:1, 2-18:1, 3-16:1), ER membrane (EC 2.3.1.20, 2.3.1.22, 2.3.1.26), encoded by ARE1 or ARE2 or DGA1. PMID 22345606.
- stearoyl-CoA + diglyceride (1-16:1, 2-18:1) → CoA + triglyceride (1-16:1, 2-18:1, 3-18:0) in the endoplasmic reticulum membrane. diacylglycerol acyltransferase (1-16:1, 2-18:1, 3-18:0), ER membrane (EC 2.3.1.20, 2.3.1.22, 2.3.1.26), encoded by ARE1 or ARE2 or DGA1. PMID 22345606.
- oleoyl-CoA + diglyceride (1-16:1, 2-18:1) → CoA + triglyceride (1-16:1, 2-18:1, 3-18:1) in the endoplasmic reticulum membrane. diacylglycerol acyltransferase (1-16:1, 2-18:1, 3-18:1), ER membrane (EC 2.3.1.20, 2.3.1.22, 2.3.1.26), encoded by ARE1 or ARE2 or DGA1. PMID 22345606.
- 2 H+ + stearoyl-CoA + glycerol 3-phosphate → CoA + 1-acyl-sn-glycerol 3-phosphate (18:0) in the endoplasmic reticulum membrane. glycerol-3-phosphate acyltransferase (18:0), ER membrane (EC 2.3.1.15, 2.3.1.42), encoded by GPT2. PMID 22345606. model.S(1281,1002) curated (PR #222)
- palmitoleoyl-CoA(4-) + 1-acyl-sn-glycerol 3-phosphate (18:0) → CoA + phosphatidate (1-18:0, 2-16:1) in the endoplasmic reticulum membrane. 1-acyl-sn-glycerol-3-phosphate acyltransferase (1-18:0, 2-16:1), ER membrane (EC 2.3.1.23, 2.3.1.51), encoded by ALE1. PMID 22345606.
- H2O + phosphatidate (1-18:0, 2-16:1) → 2 H+ + phosphate + diglyceride (1-18:0, 2-16:1) in the endoplasmic reticulum membrane. PA phosphatase (1-18:0, 2-16:1), ER membrane (EC 3.1.3.4), encoded by PAH1. PMID 22345606. model.S(1281,1040) curated (PR #222)
- palmitoyl-CoA + diglyceride (1-18:0, 2-16:1) → CoA + triglyceride (1-18:0, 2-16:1, 3-16:0) in the endoplasmic reticulum membrane. diacylglycerol acyltransferase (1-18:0, 2-16:1, 3-16:0), ER membrane (EC 2.3.1.20, 2.3.1.22, 2.3.1.26), encoded by ARE1 or ARE2 or DGA1. PMID 22345606.
- palmitoleoyl-CoA(4-) + diglyceride (1-18:0, 2-16:1) → CoA + triglyceride (1-18:0, 2-16:1, 3-16:1) in the endoplasmic reticulum membrane. diacylglycerol acyltransferase (1-18:0, 2-16:1, 3-16:1), ER membrane (EC 2.3.1.20, 2.3.1.22, 2.3.1.26), encoded by ARE1 or ARE2 or DGA1. PMID 22345606.
- stearoyl-CoA + diglyceride (1-18:0, 2-16:1) → CoA + triglyceride (1-18:0, 2-16:1, 3-18:0) in the endoplasmic reticulum membrane. diacylglycerol acyltransferase (1-18:0, 2-16:1, 3-18:0), ER membrane (EC 2.3.1.20, 2.3.1.22, 2.3.1.26), encoded by ARE1 or ARE2 or DGA1. PMID 22345606.
- oleoyl-CoA + diglyceride (1-18:0, 2-16:1) → CoA + triglyceride (1-18:0, 2-16:1, 3-18:1) in the endoplasmic reticulum membrane. diacylglycerol acyltransferase (1-18:0, 2-16:1, 3-18:1), ER membrane (EC 2.3.1.20, 2.3.1.22, 2.3.1.26), encoded by ARE1 or ARE2 or DGA1. PMID 22345606.
- oleoyl-CoA + 1-acyl-sn-glycerol 3-phosphate (18:0) → CoA + phosphatidate (1-18:0, 2-18:1) in the endoplasmic reticulum membrane. 1-acyl-sn-glycerol-3-phosphate acyltransferase (1-18:0, 2-18:1), ER membrane (EC 2.3.1.23, 2.3.1.51), encoded by SLC1 or ALE1. PMID 22345606.
- H2O + phosphatidate (1-18:0, 2-18:1) → 2 H+ + phosphate + diglyceride (1-18:0, 2-18:1) in the endoplasmic reticulum membrane. PA phosphatase (1-18:0, 2-18:1), ER membrane (EC 3.1.3.4), encoded by PAH1. PMID 22345606. model.S(1281,1041) curated (PR #222)
- palmitoyl-CoA + diglyceride (1-18:0, 2-18:1) → CoA + triglyceride (1-18:0, 2-18:1, 3-16:0) in the endoplasmic reticulum membrane. diacylglycerol acyltransferase (1-18:0, 2-18:1, 3-16:0), ER membrane (EC 2.3.1.20, 2.3.1.22, 2.3.1.26), encoded by ARE1 or ARE2 or DGA1. PMID 22345606.
- palmitoleoyl-CoA(4-) + diglyceride (1-18:0, 2-18:1) → CoA + triglyceride (1-18:0, 2-18:1, 3-16:1) in the endoplasmic reticulum membrane. diacylglycerol acyltransferase (1-18:0, 2-18:1, 3-16:1), ER membrane (EC 2.3.1.20, 2.3.1.22, 2.3.1.26), encoded by ARE1 or ARE2 or DGA1. PMID 22345606.
- stearoyl-CoA + diglyceride (1-18:0, 2-18:1) → CoA + triglyceride (1-18:0, 2-18:1, 3-18:0) in the endoplasmic reticulum membrane. diacylglycerol acyltransferase (1-18:0, 2-18:1, 3-18:0), ER membrane (EC 2.3.1.20, 2.3.1.22, 2.3.1.26), encoded by ARE1 or ARE2 or DGA1. PMID 22345606.
- oleoyl-CoA + diglyceride (1-18:0, 2-18:1) → CoA + triglyceride (1-18:0, 2-18:1, 3-18:1) in the endoplasmic reticulum membrane. diacylglycerol acyltransferase (1-18:0, 2-18:1, 3-18:1), ER membrane (EC 2.3.1.20, 2.3.1.22, 2.3.1.26), encoded by ARE1 or ARE2 or DGA1. PMID 22345606.
- 2 H+ + palmitoyl-CoA + dihydroxyacetone phosphate → CoA + acylglycerone phosphate (16:0) in the endoplasmic reticulum membrane. dihydroxyacetone phosphate acyltransferase (16:0), ER membrane (EC 2.3.1.15, 2.3.1.42), encoded by SCT1 or GPT2. PMID 22345606. model.S(1281,1004) curated (PR #222)
- 2 H+ + palmitoleoyl-CoA(4-) + dihydroxyacetone phosphate → CoA + acylglycerone phosphate (16:1) in the endoplasmic reticulum membrane. dihydroxyacetone phosphate acyltransferase (16:1), ER membrane (EC 2.3.1.15, 2.3.1.42), encoded by SCT1 or GPT2. PMID 22345606. model.S(1281,1005) curated (PR #222)
- palmitoleoyl-CoA(4-) + 1-acyl-sn-glycerol 3-phosphate (18:1) → CoA + phosphatidate (1-18:1, 2-16:1) in the endoplasmic reticulum membrane. 1-acyl-sn-glycerol-3-phosphate acyltransferase (1-18:1, 2-16:1), ER membrane (EC 2.3.1.23, 2.3.1.51), encoded by ALE1. PMID 22345606.
- H2O + phosphatidate (1-18:1, 2-16:1) → 2 H+ + phosphate + diglyceride (1-18:1, 2-16:1) in the endoplasmic reticulum membrane. PA phosphatase (1-18:1, 2-16:1), ER membrane (EC 3.1.3.4), encoded by PAH1. PMID 22345606. model.S(1281,1042) curated (PR #222)
- palmitoyl-CoA + diglyceride (1-18:1, 2-16:1) → CoA + triglyceride (1-18:1, 2-16:1, 3-16:0) in the endoplasmic reticulum membrane. diacylglycerol acyltransferase (1-18:1, 2-16:1, 3-16:0), ER membrane (EC 2.3.1.20, 2.3.1.22, 2.3.1.26), encoded by ARE1 or ARE2 or DGA1. PMID 22345606.
- palmitoleoyl-CoA(4-) + diglyceride (1-18:1, 2-16:1) → CoA + triglyceride (1-18:1, 2-16:1, 3-16:1) in the endoplasmic reticulum membrane. diacylglycerol acyltransferase (1-18:1, 2-16:1, 3-16:1), ER membrane (EC 2.3.1.20, 2.3.1.22, 2.3.1.26), encoded by ARE1 or ARE2 or DGA1. PMID 22345606.
- stearoyl-CoA + diglyceride (1-18:1, 2-16:1) → CoA + triglyceride (1-18:1, 2-16:1, 3-18:0) in the endoplasmic reticulum membrane. diacylglycerol acyltransferase (1-18:1, 2-16:1, 3-18:0), ER membrane (EC 2.3.1.20, 2.3.1.22, 2.3.1.26), encoded by ARE1 or ARE2 or DGA1. PMID 22345606.
- oleoyl-CoA + diglyceride (1-18:1, 2-16:1) → CoA + triglyceride (1-18:1, 2-16:1, 3-18:1) in the endoplasmic reticulum membrane. diacylglycerol acyltransferase (1-18:1, 2-16:1, 3-18:1), ER membrane (EC 2.3.1.20, 2.3.1.22, 2.3.1.26), encoded by ARE1 or ARE2 or DGA1. PMID 22345606.
- oleoyl-CoA + 1-acyl-sn-glycerol 3-phosphate (18:1) → CoA + phosphatidate (1-18:1, 2-18:1) in the endoplasmic reticulum membrane. 1-acyl-sn-glycerol-3-phosphate acyltransferase (1-18:1, 2-18:1), ER membrane (EC 2.3.1.23, 2.3.1.51), encoded by SLC1 or ALE1. PMID 22345606.
- H2O + phosphatidate (1-18:1, 2-18:1) → 2 H+ + phosphate + diglyceride (1-18:1, 2-18:1) in the endoplasmic reticulum membrane. PA phosphatase (1-18:1, 2-18:1), ER membrane (EC 3.1.3.4), encoded by PAH1. PMID 22345606. model.S(1281,1043) curated (PR #222)
- palmitoyl-CoA + diglyceride (1-18:1, 2-18:1) → CoA + triglyceride (1-18:1, 2-18:1, 3-16:0) in the endoplasmic reticulum membrane. diacylglycerol acyltransferase (1-18:1, 2-18:1, 3-16:0), ER membrane (EC 2.3.1.20, 2.3.1.22, 2.3.1.26), encoded by ARE1 or ARE2 or DGA1. PMID 22345606.
- palmitoleoyl-CoA(4-) + diglyceride (1-18:1, 2-18:1) → CoA + triglyceride (1-18:1, 2-18:1, 3-16:1) in the endoplasmic reticulum membrane. diacylglycerol acyltransferase (1-18:1, 2-18:1, 3-16:1), ER membrane (EC 2.3.1.20, 2.3.1.22, 2.3.1.26), encoded by ARE1 or ARE2 or DGA1. PMID 22345606.
- stearoyl-CoA + diglyceride (1-18:1, 2-18:1) → CoA + triglyceride (1-18:1, 2-18:1, 3-18:0) in the endoplasmic reticulum membrane. diacylglycerol acyltransferase (1-18:1, 2-18:1, 3-18:0), ER membrane (EC 2.3.1.20, 2.3.1.22, 2.3.1.26), encoded by ARE1 or ARE2 or DGA1. PMID 22345606.
- oleoyl-CoA + diglyceride (1-18:1, 2-18:1) → CoA + triglyceride (1-18:1, 2-18:1, 3-18:1) in the endoplasmic reticulum membrane. diacylglycerol acyltransferase (1-18:1, 2-18:1, 3-18:1), ER membrane (EC 2.3.1.20, 2.3.1.22, 2.3.1.26), encoded by ARE1 or ARE2 or DGA1. PMID 22345606.
- oleoyl-CoA + 1-acyl-sn-glycerol 3-phosphate (16:0) → CoA + phosphatidate (1-16:0, 2-18:1) in the lipid particle. 1-acyl-sn-glycerol-3-phosphate acyltransferase (1-16:0, 2-18:1), lipid particle (EC 2.3.1.51, 3.1.1.3), encoded by SLC1 or TGL4 or TGL5. PMID 22345606.
- oleoyl-CoA + 1-acyl-sn-glycerol 3-phosphate (16:1) → CoA + phosphatidate (1-16:1, 2-18:1) in the lipid particle. 1-acyl-sn-glycerol-3-phosphate acyltransferase (1-16:1, 2-18:1), lipid particle (EC 2.3.1.51, 3.1.1.3), encoded by SLC1 or TGL4 or TGL5. PMID 22345606.
- oleoyl-CoA + 1-acyl-sn-glycerol 3-phosphate (18:0) → CoA + phosphatidate (1-18:0, 2-18:1) in the lipid particle. 1-acyl-sn-glycerol-3-phosphate acyltransferase (1-18:0, 2-18:1), lipid particle (EC 2.3.1.51, 3.1.1.3), encoded by SLC1 or TGL4 or TGL5. PMID 22345606.
- oleoyl-CoA + 1-acyl-sn-glycerol 3-phosphate (18:1) → CoA + phosphatidate (1-18:1, 2-18:1) in the lipid particle. 1-acyl-sn-glycerol-3-phosphate acyltransferase (1-18:1, 2-18:1), lipid particle (EC 2.3.1.51, 3.1.1.3), encoded by SLC1 or TGL4 or TGL5. PMID 22345606.
- H2O + 1-acyl-sn-glycerol 3-phosphate (16:0) → 2 H+ + phosphate + 1-monoglyceride (16:0) in the cytoplasm. lysoPA phosphatase (16:0), cytoplasm, encoded by PHM8. PMID 22345606. model.S(601,1914) curated (PR #222)
- H2O + 1-acyl-sn-glycerol 3-phosphate (16:1) → 2 H+ + phosphate + 1-monoglyceride (16:1) in the cytoplasm. lysoPA phosphatase (16:1), cytoplasm, encoded by PHM8. PMID 22345606. model.S(601,1915) curated (PR #222)
- H2O + 1-acyl-sn-glycerol 3-phosphate (18:0) → 2 H+ + phosphate + 1-monoglyceride (18:0) in the cytoplasm. lysoPA phosphatase (18:0), cytoplasm, encoded by PHM8. PMID 22345606. model.S(601,1916) curated (PR #222)
- H2O + 1-acyl-sn-glycerol 3-phosphate (18:1) → 2 H+ + phosphate + 1-monoglyceride (18:1) in the cytoplasm. lysoPA phosphatase (18:1), cytoplasm, encoded by PHM8. PMID 22345606. model.S(601,1917) curated (PR #222)
- triglyceride (1-16:0, 2-16:1, 3-16:0) + H2O → H+ + palmitate + diglyceride (1-16:0, 2-16:1) in the lipid particle. TAG lipase (1-16:0, 2-16:1, 3-16:0), lipid particle (EC 3.1.1.-, 3.1.1.3), encoded by LDH1 or TGL4 or TGL3 or TGL5 or ATG15. PMID 22345606.
- triglyceride (1-16:0, 2-16:1, 3-16:1) + H2O → H+ + palmitoleate + diglyceride (1-16:0, 2-16:1) in the lipid particle. TAG lipase (1-16:0, 2-16:1, 3-16:1), lipid particle (EC 3.1.1.-, 3.1.1.3), encoded by LDH1 or TGL4 or TGL3 or TGL5. PMID 22345606.
- triglyceride (1-16:0, 2-16:1, 3-18:0) + H2O → H+ + stearate + diglyceride (1-16:0, 2-16:1) in the lipid particle. TAG lipase (1-16:0, 2-16:1, 3-18:0), lipid particle (EC 3.1.1.-, 3.1.1.3), encoded by LDH1 or TGL4 or TGL3 or TGL5. PMID 22345606.
- triglyceride (1-16:0, 2-16:1, 3-18:1) + H2O → H+ + oleate + diglyceride (1-16:0, 2-16:1) in the lipid particle. TAG lipase (1-16:0, 2-16:1, 3-18:1), lipid particle (EC 3.1.1.-, 3.1.1.3), encoded by LDH1 or TGL4 or TGL3 or TGL5. PMID 22345606.
- triglyceride (1-16:1, 2-16:1, 3-16:0) + H2O → H+ + palmitate + diglyceride (1-16:1, 2-16:1) in the lipid particle. TAG lipase (1-16:1, 2-16:1, 3-16:0), lipid particle (EC 3.1.1.-, 3.1.1.3), encoded by LDH1 or TGL4 or TGL3 or TGL5. PMID 22345606.
- triglyceride (1-16:1, 2-16:1, 3-16:1) + H2O → H+ + palmitoleate + diglyceride (1-16:1, 2-16:1) in the lipid particle. TAG lipase (1-16:1, 2-16:1, 3-16:1), lipid particle (EC 3.1.1.-, 3.1.1.3), encoded by LDH1 or TGL4 or TGL3 or TGL5. PMID 22345606.
- triglyceride (1-16:1, 2-16:1, 3-18:0) + H2O → H+ + stearate + diglyceride (1-16:1, 2-16:1) in the lipid particle. TAG lipase (1-16:1, 2-16:1, 3-18:0), lipid particle (EC 3.1.1.-, 3.1.1.3), encoded by LDH1 or TGL4 or TGL3 or TGL5. PMID 22345606.
- triglyceride (1-16:1, 2-16:1, 3-18:1) + H2O → H+ + oleate + diglyceride (1-16:1, 2-16:1) in the lipid particle. TAG lipase (1-16:1, 2-16:1, 3-18:1), lipid particle (EC 3.1.1.-, 3.1.1.3), encoded by LDH1 or TGL4 or TGL3 or TGL5. PMID 22345606.
- triglyceride (1-18:0, 2-16:1, 3-16:0) + H2O → H+ + palmitate + diglyceride (1-18:0, 2-16:1) in the lipid particle. TAG lipase (1-18:0, 2-16:1, 3-16:0), lipid particle (EC 3.1.1.-, 3.1.1.3), encoded by LDH1 or TGL4 or TGL3 or TGL5. PMID 22345606.
- triglyceride (1-18:0, 2-16:1, 3-16:1) + H2O → H+ + palmitoleate + diglyceride (1-18:0, 2-16:1) in the lipid particle. TAG lipase (1-18:0, 2-16:1, 3-16:1), lipid particle (EC 3.1.1.-, 3.1.1.3), encoded by LDH1 or TGL4 or TGL3 or TGL5. PMID 22345606.
- triglyceride (1-18:0, 2-16:1, 3-18:0) + H2O → H+ + stearate + diglyceride (1-18:0, 2-16:1) in the lipid particle. TAG lipase (1-18:0, 2-16:1, 3-18:0), lipid particle (EC 3.1.1.-, 3.1.1.3), encoded by LDH1 or TGL4 or TGL3 or TGL5. PMID 22345606.
- triglyceride (1-18:0, 2-16:1, 3-18:1) + H2O → H+ + oleate + diglyceride (1-18:0, 2-16:1) in the lipid particle. TAG lipase (1-18:0, 2-16:1, 3-18:1), lipid particle (EC 3.1.1.-, 3.1.1.3), encoded by LDH1 or TGL4 or TGL3 or TGL5. PMID 22345606.
- triglyceride (1-18:1, 2-16:1, 3-16:0) + H2O → H+ + palmitate + diglyceride (1-18:1, 2-16:1) in the lipid particle. TAG lipase (1-18:1, 2-16:1, 3-16:0), lipid particle (EC 3.1.1.-, 3.1.1.3), encoded by LDH1 or TGL4 or TGL3 or TGL5. PMID 22345606.
- triglyceride (1-18:1, 2-16:1, 3-16:1) + H2O → H+ + palmitoleate + diglyceride (1-18:1, 2-16:1) in the lipid particle. TAG lipase (1-18:1, 2-16:1, 3-16:1), lipid particle (EC 3.1.1.-, 3.1.1.3), encoded by LDH1 or TGL4 or TGL3 or TGL5. PMID 22345606.
- triglyceride (1-18:1, 2-16:1, 3-18:0) + H2O → H+ + stearate + diglyceride (1-18:1, 2-16:1) in the lipid particle. TAG lipase (1-18:1, 2-16:1, 3-18:0), lipid particle (EC 3.1.1.-, 3.1.1.3), encoded by LDH1 or TGL4 or TGL3 or TGL5. PMID 22345606.
- triglyceride (1-18:1, 2-16:1, 3-18:1) + H2O → H+ + oleate + diglyceride (1-18:1, 2-16:1) in the lipid particle. TAG lipase (1-18:1, 2-16:1, 3-18:1), lipid particle (EC 3.1.1.-, 3.1.1.3), encoded by LDH1 or TGL4 or TGL3 or TGL5. PMID 22345606.
- triglyceride (1-16:0, 2-18:1, 3-16:0) + H2O → H+ + palmitate + diglyceride (1-16:0, 2-18:1) in the lipid particle. TAG lipase (1-16:0, 2-18:1, 3-16:0), lipid particle (EC 3.1.1.-, 3.1.1.3), encoded by LDH1 or TGL4 or TGL3 or TGL5. PMID 22345606.
- triglyceride (1-16:0, 2-18:1, 3-16:1) + H2O → H+ + palmitoleate + diglyceride (1-16:0, 2-18:1) in the lipid particle. TAG lipase (1-16:0, 2-18:1, 3-16:1), lipid particle (EC 3.1.1.-, 3.1.1.3), encoded by LDH1 or TGL4 or TGL3 or TGL5. PMID 22345606.
- triglyceride (1-16:0, 2-18:1, 3-18:0) + H2O → H+ + stearate + diglyceride (1-16:0, 2-18:1) in the lipid particle. TAG lipase (1-16:0, 2-18:1, 3-18:0), lipid particle (EC 3.1.1.-, 3.1.1.3), encoded by LDH1 or TGL4 or TGL3 or TGL5. PMID 22345606.
- triglyceride (1-16:0, 2-18:1, 3-18:1) + H2O → H+ + oleate + diglyceride (1-16:0, 2-18:1) in the lipid particle. TAG lipase (1-16:0, 2-18:1, 3-18:1), lipid particle (EC 3.1.1.-, 3.1.1.3), encoded by LDH1 or TGL4 or TGL3 or TGL5. PMID 22345606.
- triglyceride (1-16:1, 2-18:1, 3-16:0) + H2O → H+ + palmitate + diglyceride (1-16:1, 2-18:1) in the lipid particle. TAG lipase (1-16:1, 2-18:1, 3-16:0), lipid particle (EC 3.1.1.-, 3.1.1.3), encoded by LDH1 or TGL4 or TGL3 or TGL5. PMID 22345606.
- triglyceride (1-16:1, 2-18:1, 3-16:1) + H2O → H+ + palmitoleate + diglyceride (1-16:1, 2-18:1) in the lipid particle. TAG lipase (1-16:1, 2-18:1, 3-16:1), lipid particle (EC 3.1.1.-, 3.1.1.3), encoded by LDH1 or TGL4 or TGL3 or TGL5. PMID 22345606.
- triglyceride (1-16:1, 2-18:1, 3-18:0) + H2O → H+ + stearate + diglyceride (1-16:1, 2-18:1) in the lipid particle. TAG lipase (1-16:1, 2-18:1, 3-18:0), lipid particle (EC 3.1.1.-, 3.1.1.3), encoded by LDH1 or TGL4 or TGL3 or TGL5. PMID 22345606.
- triglyceride (1-16:1, 2-18:1, 3-18:1) + H2O → H+ + oleate + diglyceride (1-16:1, 2-18:1) in the lipid particle. TAG lipase (1-16:1, 2-18:1, 3-18:1), lipid particle (EC 3.1.1.-, 3.1.1.3), encoded by LDH1 or TGL4 or TGL3 or TGL5. PMID 22345606.
- triglyceride (1-18:0, 2-18:1, 3-16:0) + H2O → H+ + palmitate + diglyceride (1-18:0, 2-18:1) in the lipid particle. TAG lipase (1-18:0, 2-18:1, 3-16:0), lipid particle (EC 3.1.1.-, 3.1.1.3), encoded by LDH1 or TGL4 or TGL3 or TGL5. PMID 22345606.
- triglyceride (1-18:0, 2-18:1, 3-16:1) + H2O → H+ + palmitoleate + diglyceride (1-18:0, 2-18:1) in the lipid particle. TAG lipase (1-18:0, 2-18:1, 3-16:1), lipid particle (EC 3.1.1.-, 3.1.1.3), encoded by LDH1 or TGL4 or TGL3 or TGL5. PMID 22345606.
- triglyceride (1-18:0, 2-18:1, 3-18:0) + H2O → H+ + stearate + diglyceride (1-18:0, 2-18:1) in the lipid particle. TAG lipase (1-18:0, 2-18:1, 3-18:0), lipid particle (EC 3.1.1.-, 3.1.1.3), encoded by LDH1 or TGL4 or TGL3 or TGL5. PMID 22345606.
- triglyceride (1-18:0, 2-18:1, 3-18:1) + H2O → H+ + oleate + diglyceride (1-18:0, 2-18:1) in the lipid particle. TAG lipase (1-18:0, 2-18:1, 3-18:1), lipid particle (EC 3.1.1.-, 3.1.1.3), encoded by LDH1 or TGL4 or TGL3 or TGL5. PMID 22345606.
- triglyceride (1-18:1, 2-18:1, 3-16:0) + H2O → H+ + palmitate + diglyceride (1-18:1, 2-18:1) in the lipid particle. TAG lipase (1-18:1, 2-18:1, 3-16:0), lipid particle (EC 3.1.1.-, 3.1.1.3), encoded by LDH1 or TGL4 or TGL3 or TGL5. PMID 22345606.
- triglyceride (1-18:1, 2-18:1, 3-16:1) + H2O → H+ + palmitoleate + diglyceride (1-18:1, 2-18:1) in the lipid particle. TAG lipase (1-18:1, 2-18:1, 3-16:1), lipid particle (EC 3.1.1.-, 3.1.1.3), encoded by LDH1 or TGL4 or TGL3 or TGL5. PMID 22345606.
- triglyceride (1-18:1, 2-18:1, 3-18:0) + H2O → H+ + stearate + diglyceride (1-18:1, 2-18:1) in the lipid particle. TAG lipase (1-18:1, 2-18:1, 3-18:0), lipid particle (EC 3.1.1.-, 3.1.1.3), encoded by LDH1 or TGL4 or TGL3 or TGL5. PMID 22345606.
- triglyceride (1-18:1, 2-18:1, 3-18:1) + H2O → H+ + oleate + diglyceride (1-18:1, 2-18:1) in the lipid particle. TAG lipase (1-18:1, 2-18:1, 3-18:1), lipid particle (EC 3.1.1.-, 3.1.1.3), encoded by LDH1 or TGL4 or TGL3 or TGL5. PMID 22345606.
- H2O + 1-monoglyceride (16:0) → H+ + palmitate + glycerol in the lipid particle. MAG lipase (1-16:0), lipid particle (EC 3.1.1.23), encoded by YJU3. PMID 22345606.
- H2O + 1-monoglyceride (16:1) → H+ + palmitoleate + glycerol in the lipid particle. MAG lipase (1-16:1), lipid particle (EC 3.1.1.23), encoded by YJU3. PMID 22345606.
- H2O + 1-monoglyceride (18:0) → H+ + stearate + glycerol in the lipid particle. MAG lipase (1-18:0), lipid particle (EC 3.1.1.23), encoded by YJU3. PMID 22345606.
- H2O + 1-monoglyceride (18:1) → H+ + oleate + glycerol in the lipid particle. MAG lipase (1-18:1), lipid particle (EC 3.1.1.23), encoded by YJU3. PMID 22345606.
- phosphatidate (1-16:0, 2-16:1) + H+ + ATP ⇌ ADP + 1,2-diacylglycerol 3-diphosphate (1-16:0, 2-16:1) in the Golgi membrane. PA kinase (1-16:0, 2-16:1), Golgi membrane, no gene assigned. model.S(1640,2934) curated (PR #222)
- phosphatidate (1-16:1, 2-16:1) + H+ + ATP ⇌ ADP + 1,2-diacylglycerol 3-diphosphate (1-16:1, 2-16:1) in the Golgi membrane. PA kinase (1-16:1, 2-16:1), Golgi membrane, no gene assigned. model.S(1640,2935) curated (PR #222)
- phosphatidate (1-18:0, 2-16:1) + H+ + ATP ⇌ ADP + 1,2-diacylglycerol 3-diphosphate (1-18:0, 2-16:1) in the Golgi membrane. PA kinase (1-18:0, 2-16:1), Golgi membrane, no gene assigned. model.S(1640,2936) curated (PR #222)
- phosphatidate (1-18:1, 2-16:1) + H+ + ATP ⇌ ADP + 1,2-diacylglycerol 3-diphosphate (1-18:1, 2-16:1) in the Golgi membrane. PA kinase (1-18:1, 2-16:1), Golgi membrane, no gene assigned. model.S(1640,2937) curated (PR #222)
- phosphatidate (1-16:0, 2-18:1) + H+ + ATP ⇌ ADP + 1,2-diacylglycerol 3-diphosphate (1-16:0, 2-18:1) in the Golgi membrane. PA kinase (1-16:0, 2-18:1), Golgi membrane, no gene assigned. model.S(1640,2938) curated (PR #222)
- phosphatidate (1-16:1, 2-18:1) + H+ + ATP ⇌ ADP + 1,2-diacylglycerol 3-diphosphate (1-16:1, 2-18:1) in the Golgi membrane. PA kinase (1-16:1, 2-18:1), Golgi membrane, no gene assigned. model.S(1640,2939) curated (PR #222)
- phosphatidate (1-18:0, 2-18:1) + H+ + ATP ⇌ ADP + 1,2-diacylglycerol 3-diphosphate (1-18:0, 2-18:1) in the Golgi membrane. PA kinase (1-18:0, 2-18:1), Golgi membrane, no gene assigned. model.S(1640,2940) curated (PR #222)
- phosphatidate (1-18:1, 2-18:1) + H+ + ATP ⇌ ADP + 1,2-diacylglycerol 3-diphosphate (1-18:1, 2-18:1) in the Golgi membrane. PA kinase (1-18:1, 2-18:1), Golgi membrane, no gene assigned. model.S(1640,2941) curated (PR #222)
- phosphatidate (1-16:0, 2-16:1) + H+ + ATP ⇌ ADP + 1,2-diacylglycerol 3-diphosphate (1-16:0, 2-16:1) in the vacuolar membrane. PA kinase (1-16:0, 2-16:1), vacuolar membrane, no gene assigned. model.S(1658,2942) curated (PR #222)
- phosphatidate (1-16:1, 2-16:1) + H+ + ATP ⇌ ADP + 1,2-diacylglycerol 3-diphosphate (1-16:1, 2-16:1) in the vacuolar membrane. PA kinase (1-16:1, 2-16:1), vacuolar membrane, no gene assigned. model.S(1658,2943) curated (PR #222)
- phosphatidate (1-18:0, 2-16:1) + H+ + ATP ⇌ ADP + 1,2-diacylglycerol 3-diphosphate (1-18:0, 2-16:1) in the vacuolar membrane. PA kinase (1-18:0, 2-16:1), vacuolar membrane, no gene assigned. model.S(1658,2944) curated (PR #222)
- phosphatidate (1-18:1, 2-16:1) + H+ + ATP ⇌ ADP + 1,2-diacylglycerol 3-diphosphate (1-18:1, 2-16:1) in the vacuolar membrane. PA kinase (1-18:1, 2-16:1), vacuolar membrane, no gene assigned. model.S(1658,2945) curated (PR #222)
- phosphatidate (1-16:0, 2-18:1) + H+ + ATP ⇌ ADP + 1,2-diacylglycerol 3-diphosphate (1-16:0, 2-18:1) in the vacuolar membrane. PA kinase (1-16:0, 2-18:1), vacuolar membrane, no gene assigned. model.S(1658,2946) curated (PR #222)
- phosphatidate (1-16:1, 2-18:1) + H+ + ATP ⇌ ADP + 1,2-diacylglycerol 3-diphosphate (1-16:1, 2-18:1) in the vacuolar membrane. PA kinase (1-16:1, 2-18:1), vacuolar membrane, no gene assigned. model.S(1658,2947) curated (PR #222)
- phosphatidate (1-18:0, 2-18:1) + H+ + ATP ⇌ ADP + 1,2-diacylglycerol 3-diphosphate (1-18:0, 2-18:1) in the vacuolar membrane. PA kinase (1-18:0, 2-18:1), vacuolar membrane, no gene assigned. model.S(1658,2948) curated (PR #222)
- phosphatidate (1-18:1, 2-18:1) + H+ + ATP ⇌ ADP + 1,2-diacylglycerol 3-diphosphate (1-18:1, 2-18:1) in the vacuolar membrane. PA kinase (1-18:1, 2-18:1), vacuolar membrane, no gene assigned. model.S(1658,2949) curated (PR #222)
- Acyl-CoA + 1-acyl-sn-glycerol 3-phosphate ⇌ CoA + 1,2-diacyl-sn-glycerol 3-phosphate in the endoplasmic reticulum. acyl-CoA:sn-glycerol-3-phosphate 1-O-acyltransferase (EC 2.3.1.51), encoded by ICT1 or LOA1. added after new annotation (PR #142)
- H2O + glycerol 2-phosphate(2-) → glycerol + phosphate in the cytoplasm. Glycerol-2-phosphate phosphohydrolase (EC 3.1.3.19), no gene assigned. added after the Biolog update (PR #149); rhea:13105;glycerol 2-phosphate(2-)_P Source
- H2O + glycerol 1-phosphate → glycerol + phosphate in the cytoplasm. glycerol-1-phosphate phosphohydrolase, encoded by GPP1 or GPP2. added after the Biolog update (PR #149); glycerol 1-phosphate_P Source

Genes: YPR1, GRE3, DAK2, DAK1, GPP2, GPP1, SCT1, GPT2, ALE1, SLC1, TGL4, TGL5, PAH1, ARE1, ARE2, DGA1, PHM8, LDH1, TGL3, ATG15, YJU3, ICT1, LOA1